Estrogen metabolism in an organism that the file does not name (part 5 of 6)
Subsystem of ecMouseGEM_batch (ecModels, model), a genome-scale metabolic model of an organism that the file does not name. It holds 1202 reactions and 62 genes.

reaction | equation | compartment | EC | gene rule | PMID
(No12) | 1.2151e-07 prot_Q9WVL0 [cytosol] + pmet_MA-R02070 [endoplasmic reticulum] -> estrone-2,3-quinone [endoplasmic reticulum] + GSH [endoplasmic reticulum] | several | - | Gstt2 | -
(No13) | 1.2151e-07 prot_Q9JHF7 [cytosol] + pmet_MA-R02070 [endoplasmic reticulum] -> estrone-2,3-quinone [endoplasmic reticulum] + GSH [endoplasmic reticulum] | several | - | Gstz1 | -
(No14) | 1.2151e-07 prot_Q91VS7 [cytosol] + pmet_MA-R02070 [endoplasmic reticulum] -> estrone-2,3-quinone [endoplasmic reticulum] + GSH [endoplasmic reticulum] | several | - | Hpgds | -
(No15) | 1.2151e-07 prot_A2RST1 [cytosol] + pmet_MA-R02070 [endoplasmic reticulum] -> estrone-2,3-quinone [endoplasmic reticulum] + GSH [endoplasmic reticulum] | several | - | Mgst1 | -
(No16) | 0.0011111 prot_Q9CPU4 [cytosol] + pmet_MA-R02070 [endoplasmic reticulum] -> estrone-2,3-quinone [endoplasmic reticulum] + GSH [endoplasmic reticulum] | several | - | Mgst2 | -
(arm) | 2-hydroxyestrone-1-S-glutathione -> pmet_MA-R02071 | peroxisome | - | Gsta1 or Gsta2 or Gstk1 or Gstm2 or Gstm4 or Gstm5 or Gstm7 or Gsto1 or Gsto2 or Gstp1 or Gstp2 or Gstt2 or Gstz1 or Hpgds or Mgst1 or Mgst2 or Mgst3 | -
(No1) | 1.2151e-07 prot_P13745 [cytosol] + pmet_MA-R02071 [peroxisome] -> estrone-2,3-quinone [peroxisome] + GSH [peroxisome] | several | - | Gsta1 | -
(reversible) (arm) | estrone-2,3-quinone + GSH -> pmet_MA-R02071_REV | peroxisome | - | Gsta1 or Gsta2 or Gstk1 or Gstm2 or Gstm4 or Gstm5 or Gstm7 or Gsto1 or Gsto2 or Gstp1 or Gstp2 or Gstt2 or Gstz1 or Hpgds or Mgst1 or Mgst2 or Mgst3 | -
(reversible) (No1) | 2.0276e-07 prot_P13745 [cytosol] + pmet_MA-R02071_REV [peroxisome] -> 2-hydroxyestrone-1-S-glutathione [peroxisome] | several | - | Gsta1 | -
(reversible) (No2) | 2.0276e-07 prot_P10648 [cytosol] + pmet_MA-R02071_REV [peroxisome] -> 2-hydroxyestrone-1-S-glutathione [peroxisome] | several | - | Gsta2 | -
(reversible) (No3) | 2.0276e-07 prot_Q9DCM2 [cytosol] + pmet_MA-R02071_REV [peroxisome] -> 2-hydroxyestrone-1-S-glutathione [peroxisome] | several | - | Gstk1 | -
(reversible) (No4) | 2.0276e-07 prot_P15626 [cytosol] + pmet_MA-R02071_REV [peroxisome] -> 2-hydroxyestrone-1-S-glutathione [peroxisome] | several | - | Gstm2 | -
(reversible) (No5) | 2.0276e-07 prot_Q8R5I6 [cytosol] + pmet_MA-R02071_REV [peroxisome] -> 2-hydroxyestrone-1-S-glutathione [peroxisome] | several | - | Gstm4 | -
(reversible) (No6) | 2.0276e-07 prot_O35660 [cytosol] + pmet_MA-R02071_REV [peroxisome] -> 2-hydroxyestrone-1-S-glutathione [peroxisome] | several | - | Gstm5 | -
(reversible) (No7) | 2.0276e-07 prot_O09131 [cytosol] + pmet_MA-R02071_REV [peroxisome] -> 2-hydroxyestrone-1-S-glutathione [peroxisome] | several | - | Gstm7 | -
(reversible) (No8) | 2.0276e-07 prot_Q8K2Q2 [cytosol] + pmet_MA-R02071_REV [peroxisome] -> 2-hydroxyestrone-1-S-glutathione [peroxisome] | several | - | Gsto1 | -
(reversible) (No9) | 2.0276e-07 prot_P19157 [cytosol] + pmet_MA-R02071_REV [peroxisome] -> 2-hydroxyestrone-1-S-glutathione [peroxisome] | several | - | Gsto2 | -
(reversible) (No10) | 2.0276e-07 prot_P46425 [cytosol] + pmet_MA-R02071_REV [peroxisome] -> 2-hydroxyestrone-1-S-glutathione [peroxisome] | several | - | Gstp1 | -
(reversible) (No11) | 2.0276e-07 prot_Q61133 [cytosol] + pmet_MA-R02071_REV [peroxisome] -> 2-hydroxyestrone-1-S-glutathione [peroxisome] | several | - | Gstp2 | -
(reversible) (No12) | 2.0276e-07 prot_Q9WVL0 [cytosol] + pmet_MA-R02071_REV [peroxisome] -> 2-hydroxyestrone-1-S-glutathione [peroxisome] | several | - | Gstt2 | -
(reversible) (No13) | 2.0276e-07 prot_Q9JHF7 [cytosol] + pmet_MA-R02071_REV [peroxisome] -> 2-hydroxyestrone-1-S-glutathione [peroxisome] | several | - | Gstz1 | -
(reversible) (No14) | 2.0276e-07 prot_Q91VS7 [cytosol] + pmet_MA-R02071_REV [peroxisome] -> 2-hydroxyestrone-1-S-glutathione [peroxisome] | several | - | Hpgds | -
(reversible) (No15) | 2.0276e-07 prot_A2RST1 [cytosol] + pmet_MA-R02071_REV [peroxisome] -> 2-hydroxyestrone-1-S-glutathione [peroxisome] | several | - | Mgst1 | -
(reversible) (No16) | 6.8033e-07 prot_Q9CPU4 [cytosol] + pmet_MA-R02071_REV [peroxisome] -> 2-hydroxyestrone-1-S-glutathione [peroxisome] | several | - | Mgst2 | -
(reversible) (arm) | estrone-2,3-quinone + GSH -> pmet_MA-R02075_REV | peroxisome | - | Gsta1 or Gsta2 or Gstk1 or Gstm2 or Gstm4 or Gstm5 or Gstm7 or Gsto1 or Gsto2 or Gstp1 or Gstp2 or Gstt2 or Gstz1 or Hpgds or Mgst1 or Mgst2 or Mgst3 | -
(reversible) (No1) | 2.0276e-07 prot_P13745 [cytosol] + pmet_MA-R02075_REV [peroxisome] -> 2-hydroxyestrone-4-S-glutathione [peroxisome] | several | - | Gsta1 | -
(arm) | 2-hydroxyestrone-4-S-glutathione -> pmet_MA-R02075 | peroxisome | - | Gsta1 or Gsta2 or Gstk1 or Gstm2 or Gstm4 or Gstm5 or Gstm7 or Gsto1 or Gsto2 or Gstp1 or Gstp2 or Gstt2 or Gstz1 or Hpgds or Mgst1 or Mgst2 or Mgst3 | -
(No1) | 1.2151e-07 prot_P13745 [cytosol] + pmet_MA-R02075 [peroxisome] -> estrone-2,3-quinone [peroxisome] + GSH [peroxisome] | several | - | Gsta1 | -
(arm) | 17beta-estradiol-3,4-quinone + GSH -> pmet_MA-R02098 | peroxisome | - | Gsta1 or Gsta2 or Gstk1 or Gstm2 or Gstm4 or Gstm5 or Gstm7 or Gsto1 or Gsto2 or Gstp1 or Gstp2 or Gstt2 or Gstz1 or Hpgds or Mgst1 or Mgst2 or Mgst3 | -
(No1) | 2.0276e-07 prot_P13745 [cytosol] + pmet_MA-R02098 [peroxisome] -> 4-hydroxy-17beta-estradiol-2-S-glutathione [peroxisome] | several | - | Gsta1 | -
(reversible) (arm) | 4-hydroxy-17beta-estradiol-2-S-glutathione -> pmet_MA-R02098_REV | peroxisome | - | Gsta1 or Gsta2 or Gstk1 or Gstm2 or Gstm4 or Gstm5 or Gstm7 or Gsto1 or Gsto2 or Gstp1 or Gstp2 or Gstt2 or Gstz1 or Hpgds or Mgst1 or Mgst2 or Mgst3 | -
(reversible) (No1) | 1.2151e-07 prot_P13745 [cytosol] + pmet_MA-R02098_REV [peroxisome] -> 17beta-estradiol-3,4-quinone [peroxisome] + GSH [peroxisome] | several | - | Gsta1 | -
(arm) | 17beta-estradiol-2,3-quinone + GSH -> pmet_MA-R02109 | peroxisome | - | Gsta1 or Gsta2 or Gstk1 or Gstm2 or Gstm4 or Gstm5 or Gstm7 or Gsto1 or Gsto2 or Gstp1 or Gstp2 or Gstt2 or Gstz1 or Hpgds or Mgst1 or Mgst2 or Mgst3 | -
(No1) | 2.0276e-07 prot_P13745 [cytosol] + pmet_MA-R02109 [peroxisome] -> 2-hydroxy-17beta-estradiol-4-S-glutathione [peroxisome] | several | - | Gsta1 | -
(reversible) (arm) | 2-hydroxy-17beta-estradiol-4-S-glutathione -> pmet_MA-R02109_REV | peroxisome | - | Gsta1 or Gsta2 or Gstk1 or Gstm2 or Gstm4 or Gstm5 or Gstm7 or Gsto1 or Gsto2 or Gstp1 or Gstp2 or Gstt2 or Gstz1 or Hpgds or Mgst1 or Mgst2 or Mgst3 | -
(reversible) (No1) | 1.2151e-07 prot_P13745 [cytosol] + pmet_MA-R02109_REV [peroxisome] -> 17beta-estradiol-2,3-quinone [peroxisome] + GSH [peroxisome] | several | - | Gsta1 | -
(arm) | 17beta-estradiol-2,3-quinone + GSH -> pmet_MA-R02113 | peroxisome | - | Gsta1 or Gsta2 or Gstk1 or Gstm2 or Gstm4 or Gstm5 or Gstm7 or Gsto1 or Gsto2 or Gstp1 or Gstp2 or Gstt2 or Gstz1 or Hpgds or Mgst1 or Mgst2 or Mgst3 | -
(No1) | 2.0276e-07 prot_P13745 [cytosol] + pmet_MA-R02113 [peroxisome] -> 2-hydroxy-17beta-estradiol-1-S-glutathione [peroxisome] | several | - | Gsta1 | -
(reversible) (arm) | 2-hydroxy-17beta-estradiol-1-S-glutathione -> pmet_MA-R02113_REV | peroxisome | - | Gsta1 or Gsta2 or Gstk1 or Gstm2 or Gstm4 or Gstm5 or Gstm7 or Gsto1 or Gsto2 or Gstp1 or Gstp2 or Gstt2 or Gstz1 or Hpgds or Mgst1 or Mgst2 or Mgst3 | -
(reversible) (No1) | 1.2151e-07 prot_P13745 [cytosol] + pmet_MA-R02113_REV [peroxisome] -> 17beta-estradiol-2,3-quinone [peroxisome] + GSH [peroxisome] | several | - | Gsta1 | -
(reversible) (arm) | estrone-3,4-quinone + GSH -> pmet_MA-R02086_REV | peroxisome | - | Gsta1 or Gsta2 or Gstk1 or Gstm2 or Gstm4 or Gstm5 or Gstm7 or Gsto1 or Gsto2 or Gstp1 or Gstp2 or Gstt2 or Gstz1 or Hpgds or Mgst1 or Mgst2 or Mgst3 | -
(reversible) (No1) | 2.0276e-07 prot_P13745 [cytosol] + pmet_MA-R02086_REV [peroxisome] -> 4-hydroxyestrone-2-S-glutathione [peroxisome] | several | - | Gsta1 | -
(arm) | 4-hydroxyestrone-2-S-glutathione -> pmet_MA-R02086 | peroxisome | - | Gsta1 or Gsta2 or Gstk1 or Gstm2 or Gstm4 or Gstm5 or Gstm7 or Gsto1 or Gsto2 or Gstp1 or Gstp2 or Gstt2 or Gstz1 or Hpgds or Mgst1 or Mgst2 or Mgst3 | -
(No1) | 1.2151e-07 prot_P13745 [cytosol] + pmet_MA-R02086 [peroxisome] -> estrone-3,4-quinone [peroxisome] + GSH [peroxisome] | several | - | Gsta1 | -
(No2) | 1.2151e-07 prot_P10648 [cytosol] + pmet_MA-R02086 [peroxisome] -> estrone-3,4-quinone [peroxisome] + GSH [peroxisome] | several | - | Gsta2 | -
(No3) | 1.2151e-07 prot_Q9DCM2 [cytosol] + pmet_MA-R02086 [peroxisome] -> estrone-3,4-quinone [peroxisome] + GSH [peroxisome] | several | - | Gstk1 | -
(No4) | 1.2151e-07 prot_P15626 [cytosol] + pmet_MA-R02086 [peroxisome] -> estrone-3,4-quinone [peroxisome] + GSH [peroxisome] | several | - | Gstm2 | -
(No5) | 1.2151e-07 prot_Q8R5I6 [cytosol] + pmet_MA-R02086 [peroxisome] -> estrone-3,4-quinone [peroxisome] + GSH [peroxisome] | several | - | Gstm4 | -
(No6) | 1.2151e-07 prot_O35660 [cytosol] + pmet_MA-R02086 [peroxisome] -> estrone-3,4-quinone [peroxisome] + GSH [peroxisome] | several | - | Gstm5 | -
(No7) | 1.2151e-07 prot_O09131 [cytosol] + pmet_MA-R02086 [peroxisome] -> estrone-3,4-quinone [peroxisome] + GSH [peroxisome] | several | - | Gstm7 | -
(No8) | 1.2151e-07 prot_Q8K2Q2 [cytosol] + pmet_MA-R02086 [peroxisome] -> estrone-3,4-quinone [peroxisome] + GSH [peroxisome] | several | - | Gsto1 | -
(No9) | 1.2151e-07 prot_P19157 [cytosol] + pmet_MA-R02086 [peroxisome] -> estrone-3,4-quinone [peroxisome] + GSH [peroxisome] | several | - | Gsto2 | -
(No10) | 1.2151e-07 prot_P46425 [cytosol] + pmet_MA-R02086 [peroxisome] -> estrone-3,4-quinone [peroxisome] + GSH [peroxisome] | several | - | Gstp1 | -
(No11) | 1.2151e-07 prot_Q61133 [cytosol] + pmet_MA-R02086 [peroxisome] -> estrone-3,4-quinone [peroxisome] + GSH [peroxisome] | several | - | Gstp2 | -
(No12) | 1.2151e-07 prot_Q9WVL0 [cytosol] + pmet_MA-R02086 [peroxisome] -> estrone-3,4-quinone [peroxisome] + GSH [peroxisome] | several | - | Gstt2 | -
(No13) | 1.2151e-07 prot_Q9JHF7 [cytosol] + pmet_MA-R02086 [peroxisome] -> estrone-3,4-quinone [peroxisome] + GSH [peroxisome] | several | - | Gstz1 | -
(No14) | 1.2151e-07 prot_Q91VS7 [cytosol] + pmet_MA-R02086 [peroxisome] -> estrone-3,4-quinone [peroxisome] + GSH [peroxisome] | several | - | Hpgds | -
(No15) | 1.2151e-07 prot_A2RST1 [cytosol] + pmet_MA-R02086 [peroxisome] -> estrone-3,4-quinone [peroxisome] + GSH [peroxisome] | several | - | Mgst1 | -
(No16) | 0.0011111 prot_Q9CPU4 [cytosol] + pmet_MA-R02086 [peroxisome] -> estrone-3,4-quinone [peroxisome] + GSH [peroxisome] | several | - | Mgst2 | -
(reversible) (No2) | 2.0276e-07 prot_P10648 [cytosol] + pmet_MA-R02086_REV [peroxisome] -> 4-hydroxyestrone-2-S-glutathione [peroxisome] | several | - | Gsta2 | -
(reversible) (No3) | 2.0276e-07 prot_Q9DCM2 [cytosol] + pmet_MA-R02086_REV [peroxisome] -> 4-hydroxyestrone-2-S-glutathione [peroxisome] | several | - | Gstk1 | -
(reversible) (No4) | 2.0276e-07 prot_P15626 [cytosol] + pmet_MA-R02086_REV [peroxisome] -> 4-hydroxyestrone-2-S-glutathione [peroxisome] | several | - | Gstm2 | -
(reversible) (No5) | 2.0276e-07 prot_Q8R5I6 [cytosol] + pmet_MA-R02086_REV [peroxisome] -> 4-hydroxyestrone-2-S-glutathione [peroxisome] | several | - | Gstm4 | -
(reversible) (No6) | 2.0276e-07 prot_O35660 [cytosol] + pmet_MA-R02086_REV [peroxisome] -> 4-hydroxyestrone-2-S-glutathione [peroxisome] | several | - | Gstm5 | -
(reversible) (No7) | 2.0276e-07 prot_O09131 [cytosol] + pmet_MA-R02086_REV [peroxisome] -> 4-hydroxyestrone-2-S-glutathione [peroxisome] | several | - | Gstm7 | -
(reversible) (No8) | 2.0276e-07 prot_Q8K2Q2 [cytosol] + pmet_MA-R02086_REV [peroxisome] -> 4-hydroxyestrone-2-S-glutathione [peroxisome] | several | - | Gsto1 | -
(reversible) (No9) | 2.0276e-07 prot_P19157 [cytosol] + pmet_MA-R02086_REV [peroxisome] -> 4-hydroxyestrone-2-S-glutathione [peroxisome] | several | - | Gsto2 | -
(reversible) (No10) | 2.0276e-07 prot_P46425 [cytosol] + pmet_MA-R02086_REV [peroxisome] -> 4-hydroxyestrone-2-S-glutathione [peroxisome] | several | - | Gstp1 | -
(reversible) (No11) | 2.0276e-07 prot_Q61133 [cytosol] + pmet_MA-R02086_REV [peroxisome] -> 4-hydroxyestrone-2-S-glutathione [peroxisome] | several | - | Gstp2 | -
(reversible) (No12) | 2.0276e-07 prot_Q9WVL0 [cytosol] + pmet_MA-R02086_REV [peroxisome] -> 4-hydroxyestrone-2-S-glutathione [peroxisome] | several | - | Gstt2 | -
(reversible) (No13) | 2.0276e-07 prot_Q9JHF7 [cytosol] + pmet_MA-R02086_REV [peroxisome] -> 4-hydroxyestrone-2-S-glutathione [peroxisome] | several | - | Gstz1 | -
(reversible) (No14) | 2.0276e-07 prot_Q91VS7 [cytosol] + pmet_MA-R02086_REV [peroxisome] -> 4-hydroxyestrone-2-S-glutathione [peroxisome] | several | - | Hpgds | -
(reversible) (No15) | 2.0276e-07 prot_A2RST1 [cytosol] + pmet_MA-R02086_REV [peroxisome] -> 4-hydroxyestrone-2-S-glutathione [peroxisome] | several | - | Mgst1 | -
(reversible) (No16) | 6.8033e-07 prot_Q9CPU4 [cytosol] + pmet_MA-R02086_REV [peroxisome] -> 4-hydroxyestrone-2-S-glutathione [peroxisome] | several | - | Mgst2 | -
(reversible) (No2) | 1.2151e-07 prot_P10648 [cytosol] + pmet_MA-R02113_REV [peroxisome] -> 17beta-estradiol-2,3-quinone [peroxisome] + GSH [peroxisome] | several | - | Gsta2 | -
(reversible) (No3) | 1.2151e-07 prot_Q9DCM2 [cytosol] + pmet_MA-R02113_REV [peroxisome] -> 17beta-estradiol-2,3-quinone [peroxisome] + GSH [peroxisome] | several | - | Gstk1 | -
(reversible) (No4) | 1.2151e-07 prot_P15626 [cytosol] + pmet_MA-R02113_REV [peroxisome] -> 17beta-estradiol-2,3-quinone [peroxisome] + GSH [peroxisome] | several | - | Gstm2 | -
(reversible) (No5) | 1.2151e-07 prot_Q8R5I6 [cytosol] + pmet_MA-R02113_REV [peroxisome] -> 17beta-estradiol-2,3-quinone [peroxisome] + GSH [peroxisome] | several | - | Gstm4 | -
(reversible) (No6) | 1.2151e-07 prot_O35660 [cytosol] + pmet_MA-R02113_REV [peroxisome] -> 17beta-estradiol-2,3-quinone [peroxisome] + GSH [peroxisome] | several | - | Gstm5 | -
(reversible) (No7) | 1.2151e-07 prot_O09131 [cytosol] + pmet_MA-R02113_REV [peroxisome] -> 17beta-estradiol-2,3-quinone [peroxisome] + GSH [peroxisome] | several | - | Gstm7 | -
(reversible) (No8) | 1.2151e-07 prot_Q8K2Q2 [cytosol] + pmet_MA-R02113_REV [peroxisome] -> 17beta-estradiol-2,3-quinone [peroxisome] + GSH [peroxisome] | several | - | Gsto1 | -
(reversible) (No9) | 1.2151e-07 prot_P19157 [cytosol] + pmet_MA-R02113_REV [peroxisome] -> 17beta-estradiol-2,3-quinone [peroxisome] + GSH [peroxisome] | several | - | Gsto2 | -
(reversible) (No10) | 1.2151e-07 prot_P46425 [cytosol] + pmet_MA-R02113_REV [peroxisome] -> 17beta-estradiol-2,3-quinone [peroxisome] + GSH [peroxisome] | several | - | Gstp1 | -
(reversible) (No11) | 1.2151e-07 prot_Q61133 [cytosol] + pmet_MA-R02113_REV [peroxisome] -> 17beta-estradiol-2,3-quinone [peroxisome] + GSH [peroxisome] | several | - | Gstp2 | -
(reversible) (No12) | 1.2151e-07 prot_Q9WVL0 [cytosol] + pmet_MA-R02113_REV [peroxisome] -> 17beta-estradiol-2,3-quinone [peroxisome] + GSH [peroxisome] | several | - | Gstt2 | -
(reversible) (No13) | 1.2151e-07 prot_Q9JHF7 [cytosol] + pmet_MA-R02113_REV [peroxisome] -> 17beta-estradiol-2,3-quinone [peroxisome] + GSH [peroxisome] | several | - | Gstz1 | -
(reversible) (No14) | 1.2151e-07 prot_Q91VS7 [cytosol] + pmet_MA-R02113_REV [peroxisome] -> 17beta-estradiol-2,3-quinone [peroxisome] + GSH [peroxisome] | several | - | Hpgds | -
(reversible) (No15) | 1.2151e-07 prot_A2RST1 [cytosol] + pmet_MA-R02113_REV [peroxisome] -> 17beta-estradiol-2,3-quinone [peroxisome] + GSH [peroxisome] | several | - | Mgst1 | -
(reversible) (No16) | 0.0011111 prot_Q9CPU4 [cytosol] + pmet_MA-R02113_REV [peroxisome] -> 17beta-estradiol-2,3-quinone [peroxisome] + GSH [peroxisome] | several | - | Mgst2 | -
(No2) | 2.0276e-07 prot_P10648 [cytosol] + pmet_MA-R02113 [peroxisome] -> 2-hydroxy-17beta-estradiol-1-S-glutathione [peroxisome] | several | - | Gsta2 | -
(No3) | 2.0276e-07 prot_Q9DCM2 [cytosol] + pmet_MA-R02113 [peroxisome] -> 2-hydroxy-17beta-estradiol-1-S-glutathione [peroxisome] | several | - | Gstk1 | -
(No4) | 2.0276e-07 prot_P15626 [cytosol] + pmet_MA-R02113 [peroxisome] -> 2-hydroxy-17beta-estradiol-1-S-glutathione [peroxisome] | several | - | Gstm2 | -
(No5) | 2.0276e-07 prot_Q8R5I6 [cytosol] + pmet_MA-R02113 [peroxisome] -> 2-hydroxy-17beta-estradiol-1-S-glutathione [peroxisome] | several | - | Gstm4 | -
(No6) | 2.0276e-07 prot_O35660 [cytosol] + pmet_MA-R02113 [peroxisome] -> 2-hydroxy-17beta-estradiol-1-S-glutathione [peroxisome] | several | - | Gstm5 | -
(No7) | 2.0276e-07 prot_O09131 [cytosol] + pmet_MA-R02113 [peroxisome] -> 2-hydroxy-17beta-estradiol-1-S-glutathione [peroxisome] | several | - | Gstm7 | -
(No8) | 2.0276e-07 prot_Q8K2Q2 [cytosol] + pmet_MA-R02113 [peroxisome] -> 2-hydroxy-17beta-estradiol-1-S-glutathione [peroxisome] | several | - | Gsto1 | -
(No9) | 2.0276e-07 prot_P19157 [cytosol] + pmet_MA-R02113 [peroxisome] -> 2-hydroxy-17beta-estradiol-1-S-glutathione [peroxisome] | several | - | Gsto2 | -
(No10) | 2.0276e-07 prot_P46425 [cytosol] + pmet_MA-R02113 [peroxisome] -> 2-hydroxy-17beta-estradiol-1-S-glutathione [peroxisome] | several | - | Gstp1 | -
(No11) | 2.0276e-07 prot_Q61133 [cytosol] + pmet_MA-R02113 [peroxisome] -> 2-hydroxy-17beta-estradiol-1-S-glutathione [peroxisome] | several | - | Gstp2 | -
(No12) | 2.0276e-07 prot_Q9WVL0 [cytosol] + pmet_MA-R02113 [peroxisome] -> 2-hydroxy-17beta-estradiol-1-S-glutathione [peroxisome] | several | - | Gstt2 | -
(No13) | 2.0276e-07 prot_Q9JHF7 [cytosol] + pmet_MA-R02113 [peroxisome] -> 2-hydroxy-17beta-estradiol-1-S-glutathione [peroxisome] | several | - | Gstz1 | -
(No14) | 2.0276e-07 prot_Q91VS7 [cytosol] + pmet_MA-R02113 [peroxisome] -> 2-hydroxy-17beta-estradiol-1-S-glutathione [peroxisome] | several | - | Hpgds | -
(No15) | 2.0276e-07 prot_A2RST1 [cytosol] + pmet_MA-R02113 [peroxisome] -> 2-hydroxy-17beta-estradiol-1-S-glutathione [peroxisome] | several | - | Mgst1 | -
(No16) | 6.8033e-07 prot_Q9CPU4 [cytosol] + pmet_MA-R02113 [peroxisome] -> 2-hydroxy-17beta-estradiol-1-S-glutathione [peroxisome] | several | - | Mgst2 | -
(reversible) (No2) | 1.2151e-07 prot_P10648 [cytosol] + pmet_MA-R02109_REV [peroxisome] -> 17beta-estradiol-2,3-quinone [peroxisome] + GSH [peroxisome] | several | - | Gsta2 | -
(reversible) (No3) | 1.2151e-07 prot_Q9DCM2 [cytosol] + pmet_MA-R02109_REV [peroxisome] -> 17beta-estradiol-2,3-quinone [peroxisome] + GSH [peroxisome] | several | - | Gstk1 | -
(reversible) (No4) | 1.2151e-07 prot_P15626 [cytosol] + pmet_MA-R02109_REV [peroxisome] -> 17beta-estradiol-2,3-quinone [peroxisome] + GSH [peroxisome] | several | - | Gstm2 | -
(reversible) (No5) | 1.2151e-07 prot_Q8R5I6 [cytosol] + pmet_MA-R02109_REV [peroxisome] -> 17beta-estradiol-2,3-quinone [peroxisome] + GSH [peroxisome] | several | - | Gstm4 | -
(reversible) (No6) | 1.2151e-07 prot_O35660 [cytosol] + pmet_MA-R02109_REV [peroxisome] -> 17beta-estradiol-2,3-quinone [peroxisome] + GSH [peroxisome] | several | - | Gstm5 | -
(reversible) (No7) | 1.2151e-07 prot_O09131 [cytosol] + pmet_MA-R02109_REV [peroxisome] -> 17beta-estradiol-2,3-quinone [peroxisome] + GSH [peroxisome] | several | - | Gstm7 | -
(reversible) (No8) | 1.2151e-07 prot_Q8K2Q2 [cytosol] + pmet_MA-R02109_REV [peroxisome] -> 17beta-estradiol-2,3-quinone [peroxisome] + GSH [peroxisome] | several | - | Gsto1 | -
(reversible) (No9) | 1.2151e-07 prot_P19157 [cytosol] + pmet_MA-R02109_REV [peroxisome] -> 17beta-estradiol-2,3-quinone [peroxisome] + GSH [peroxisome] | several | - | Gsto2 | -
(reversible) (No10) | 1.2151e-07 prot_P46425 [cytosol] + pmet_MA-R02109_REV [peroxisome] -> 17beta-estradiol-2,3-quinone [peroxisome] + GSH [peroxisome] | several | - | Gstp1 | -
(reversible) (No11) | 1.2151e-07 prot_Q61133 [cytosol] + pmet_MA-R02109_REV [peroxisome] -> 17beta-estradiol-2,3-quinone [peroxisome] + GSH [peroxisome] | several | - | Gstp2 | -
(reversible) (No12) | 1.2151e-07 prot_Q9WVL0 [cytosol] + pmet_MA-R02109_REV [peroxisome] -> 17beta-estradiol-2,3-quinone [peroxisome] + GSH [peroxisome] | several | - | Gstt2 | -
(reversible) (No13) | 1.2151e-07 prot_Q9JHF7 [cytosol] + pmet_MA-R02109_REV [peroxisome] -> 17beta-estradiol-2,3-quinone [peroxisome] + GSH [peroxisome] | several | - | Gstz1 | -
(reversible) (No14) | 1.2151e-07 prot_Q91VS7 [cytosol] + pmet_MA-R02109_REV [peroxisome] -> 17beta-estradiol-2,3-quinone [peroxisome] + GSH [peroxisome] | several | - | Hpgds | -
(reversible) (No15) | 1.2151e-07 prot_A2RST1 [cytosol] + pmet_MA-R02109_REV [peroxisome] -> 17beta-estradiol-2,3-quinone [peroxisome] + GSH [peroxisome] | several | - | Mgst1 | -
(reversible) (No16) | 0.0011111 prot_Q9CPU4 [cytosol] + pmet_MA-R02109_REV [peroxisome] -> 17beta-estradiol-2,3-quinone [peroxisome] + GSH [peroxisome] | several | - | Mgst2 | -
(No2) | 2.0276e-07 prot_P10648 [cytosol] + pmet_MA-R02109 [peroxisome] -> 2-hydroxy-17beta-estradiol-4-S-glutathione [peroxisome] | several | - | Gsta2 | -
(No3) | 2.0276e-07 prot_Q9DCM2 [cytosol] + pmet_MA-R02109 [peroxisome] -> 2-hydroxy-17beta-estradiol-4-S-glutathione [peroxisome] | several | - | Gstk1 | -
(No4) | 2.0276e-07 prot_P15626 [cytosol] + pmet_MA-R02109 [peroxisome] -> 2-hydroxy-17beta-estradiol-4-S-glutathione [peroxisome] | several | - | Gstm2 | -
(No5) | 2.0276e-07 prot_Q8R5I6 [cytosol] + pmet_MA-R02109 [peroxisome] -> 2-hydroxy-17beta-estradiol-4-S-glutathione [peroxisome] | several | - | Gstm4 | -
(No6) | 2.0276e-07 prot_O35660 [cytosol] + pmet_MA-R02109 [peroxisome] -> 2-hydroxy-17beta-estradiol-4-S-glutathione [peroxisome] | several | - | Gstm5 | -
(No7) | 2.0276e-07 prot_O09131 [cytosol] + pmet_MA-R02109 [peroxisome] -> 2-hydroxy-17beta-estradiol-4-S-glutathione [peroxisome] | several | - | Gstm7 | -
(No8) | 2.0276e-07 prot_Q8K2Q2 [cytosol] + pmet_MA-R02109 [peroxisome] -> 2-hydroxy-17beta-estradiol-4-S-glutathione [peroxisome] | several | - | Gsto1 | -
(No9) | 2.0276e-07 prot_P19157 [cytosol] + pmet_MA-R02109 [peroxisome] -> 2-hydroxy-17beta-estradiol-4-S-glutathione [peroxisome] | several | - | Gsto2 | -
(No10) | 2.0276e-07 prot_P46425 [cytosol] + pmet_MA-R02109 [peroxisome] -> 2-hydroxy-17beta-estradiol-4-S-glutathione [peroxisome] | several | - | Gstp1 | -
(No11) | 2.0276e-07 prot_Q61133 [cytosol] + pmet_MA-R02109 [peroxisome] -> 2-hydroxy-17beta-estradiol-4-S-glutathione [peroxisome] | several | - | Gstp2 | -
(No12) | 2.0276e-07 prot_Q9WVL0 [cytosol] + pmet_MA-R02109 [peroxisome] -> 2-hydroxy-17beta-estradiol-4-S-glutathione [peroxisome] | several | - | Gstt2 | -
(No13) | 2.0276e-07 prot_Q9JHF7 [cytosol] + pmet_MA-R02109 [peroxisome] -> 2-hydroxy-17beta-estradiol-4-S-glutathione [peroxisome] | several | - | Gstz1 | -
(No14) | 2.0276e-07 prot_Q91VS7 [cytosol] + pmet_MA-R02109 [peroxisome] -> 2-hydroxy-17beta-estradiol-4-S-glutathione [peroxisome] | several | - | Hpgds | -
(No15) | 2.0276e-07 prot_A2RST1 [cytosol] + pmet_MA-R02109 [peroxisome] -> 2-hydroxy-17beta-estradiol-4-S-glutathione [peroxisome] | several | - | Mgst1 | -
(No16) | 6.8033e-07 prot_Q9CPU4 [cytosol] + pmet_MA-R02109 [peroxisome] -> 2-hydroxy-17beta-estradiol-4-S-glutathione [peroxisome] | several | - | Mgst2 | -
(reversible) (No2) | 1.2151e-07 prot_P10648 [cytosol] + pmet_MA-R02098_REV [peroxisome] -> 17beta-estradiol-3,4-quinone [peroxisome] + GSH [peroxisome] | several | - | Gsta2 | -
(reversible) (No3) | 1.2151e-07 prot_Q9DCM2 [cytosol] + pmet_MA-R02098_REV [peroxisome] -> 17beta-estradiol-3,4-quinone [peroxisome] + GSH [peroxisome] | several | - | Gstk1 | -
(reversible) (No4) | 1.2151e-07 prot_P15626 [cytosol] + pmet_MA-R02098_REV [peroxisome] -> 17beta-estradiol-3,4-quinone [peroxisome] + GSH [peroxisome] | several | - | Gstm2 | -
(reversible) (No5) | 1.2151e-07 prot_Q8R5I6 [cytosol] + pmet_MA-R02098_REV [peroxisome] -> 17beta-estradiol-3,4-quinone [peroxisome] + GSH [peroxisome] | several | - | Gstm4 | -
(reversible) (No6) | 1.2151e-07 prot_O35660 [cytosol] + pmet_MA-R02098_REV [peroxisome] -> 17beta-estradiol-3,4-quinone [peroxisome] + GSH [peroxisome] | several | - | Gstm5 | -
(reversible) (No7) | 1.2151e-07 prot_O09131 [cytosol] + pmet_MA-R02098_REV [peroxisome] -> 17beta-estradiol-3,4-quinone [peroxisome] + GSH [peroxisome] | several | - | Gstm7 | -
(reversible) (No8) | 1.2151e-07 prot_Q8K2Q2 [cytosol] + pmet_MA-R02098_REV [peroxisome] -> 17beta-estradiol-3,4-quinone [peroxisome] + GSH [peroxisome] | several | - | Gsto1 | -
(reversible) (No9) | 1.2151e-07 prot_P19157 [cytosol] + pmet_MA-R02098_REV [peroxisome] -> 17beta-estradiol-3,4-quinone [peroxisome] + GSH [peroxisome] | several | - | Gsto2 | -
(reversible) (No10) | 1.2151e-07 prot_P46425 [cytosol] + pmet_MA-R02098_REV [peroxisome] -> 17beta-estradiol-3,4-quinone [peroxisome] + GSH [peroxisome] | several | - | Gstp1 | -
(reversible) (No11) | 1.2151e-07 prot_Q61133 [cytosol] + pmet_MA-R02098_REV [peroxisome] -> 17beta-estradiol-3,4-quinone [peroxisome] + GSH [peroxisome] | several | - | Gstp2 | -
(reversible) (No12) | 1.2151e-07 prot_Q9WVL0 [cytosol] + pmet_MA-R02098_REV [peroxisome] -> 17beta-estradiol-3,4-quinone [peroxisome] + GSH [peroxisome] | several | - | Gstt2 | -
(reversible) (No13) | 1.2151e-07 prot_Q9JHF7 [cytosol] + pmet_MA-R02098_REV [peroxisome] -> 17beta-estradiol-3,4-quinone [peroxisome] + GSH [peroxisome] | several | - | Gstz1 | -
(reversible) (No14) | 1.2151e-07 prot_Q91VS7 [cytosol] + pmet_MA-R02098_REV [peroxisome] -> 17beta-estradiol-3,4-quinone [peroxisome] + GSH [peroxisome] | several | - | Hpgds | -
(reversible) (No15) | 1.2151e-07 prot_A2RST1 [cytosol] + pmet_MA-R02098_REV [peroxisome] -> 17beta-estradiol-3,4-quinone [peroxisome] + GSH [peroxisome] | several | - | Mgst1 | -
(reversible) (No16) | 0.0011111 prot_Q9CPU4 [cytosol] + pmet_MA-R02098_REV [peroxisome] -> 17beta-estradiol-3,4-quinone [peroxisome] + GSH [peroxisome] | several | - | Mgst2 | -
(No2) | 2.0276e-07 prot_P10648 [cytosol] + pmet_MA-R02098 [peroxisome] -> 4-hydroxy-17beta-estradiol-2-S-glutathione [peroxisome] | several | - | Gsta2 | -
(No3) | 2.0276e-07 prot_Q9DCM2 [cytosol] + pmet_MA-R02098 [peroxisome] -> 4-hydroxy-17beta-estradiol-2-S-glutathione [peroxisome] | several | - | Gstk1 | -
(No4) | 2.0276e-07 prot_P15626 [cytosol] + pmet_MA-R02098 [peroxisome] -> 4-hydroxy-17beta-estradiol-2-S-glutathione [peroxisome] | several | - | Gstm2 | -
(No5) | 2.0276e-07 prot_Q8R5I6 [cytosol] + pmet_MA-R02098 [peroxisome] -> 4-hydroxy-17beta-estradiol-2-S-glutathione [peroxisome] | several | - | Gstm4 | -
(No6) | 2.0276e-07 prot_O35660 [cytosol] + pmet_MA-R02098 [peroxisome] -> 4-hydroxy-17beta-estradiol-2-S-glutathione [peroxisome] | several | - | Gstm5 | -
(No7) | 2.0276e-07 prot_O09131 [cytosol] + pmet_MA-R02098 [peroxisome] -> 4-hydroxy-17beta-estradiol-2-S-glutathione [peroxisome] | several | - | Gstm7 | -
(No8) | 2.0276e-07 prot_Q8K2Q2 [cytosol] + pmet_MA-R02098 [peroxisome] -> 4-hydroxy-17beta-estradiol-2-S-glutathione [peroxisome] | several | - | Gsto1 | -
(No9) | 2.0276e-07 prot_P19157 [cytosol] + pmet_MA-R02098 [peroxisome] -> 4-hydroxy-17beta-estradiol-2-S-glutathione [peroxisome] | several | - | Gsto2 | -
(No10) | 2.0276e-07 prot_P46425 [cytosol] + pmet_MA-R02098 [peroxisome] -> 4-hydroxy-17beta-estradiol-2-S-glutathione [peroxisome] | several | - | Gstp1 | -
(No11) | 2.0276e-07 prot_Q61133 [cytosol] + pmet_MA-R02098 [peroxisome] -> 4-hydroxy-17beta-estradiol-2-S-glutathione [peroxisome] | several | - | Gstp2 | -
(No12) | 2.0276e-07 prot_Q9WVL0 [cytosol] + pmet_MA-R02098 [peroxisome] -> 4-hydroxy-17beta-estradiol-2-S-glutathione [peroxisome] | several | - | Gstt2 | -
(No13) | 2.0276e-07 prot_Q9JHF7 [cytosol] + pmet_MA-R02098 [peroxisome] -> 4-hydroxy-17beta-estradiol-2-S-glutathione [peroxisome] | several | - | Gstz1 | -
(No14) | 2.0276e-07 prot_Q91VS7 [cytosol] + pmet_MA-R02098 [peroxisome] -> 4-hydroxy-17beta-estradiol-2-S-glutathione [peroxisome] | several | - | Hpgds | -
(No15) | 2.0276e-07 prot_A2RST1 [cytosol] + pmet_MA-R02098 [peroxisome] -> 4-hydroxy-17beta-estradiol-2-S-glutathione [peroxisome] | several | - | Mgst1 | -
(No16) | 6.8033e-07 prot_Q9CPU4 [cytosol] + pmet_MA-R02098 [peroxisome] -> 4-hydroxy-17beta-estradiol-2-S-glutathione [peroxisome] | several | - | Mgst2 | -
(No2) | 1.2151e-07 prot_P10648 [cytosol] + pmet_MA-R02075 [peroxisome] -> estrone-2,3-quinone [peroxisome] + GSH [peroxisome] | several | - | Gsta2 | -
(No3) | 1.2151e-07 prot_Q9DCM2 [cytosol] + pmet_MA-R02075 [peroxisome] -> estrone-2,3-quinone [peroxisome] + GSH [peroxisome] | several | - | Gstk1 | -
(No4) | 1.2151e-07 prot_P15626 [cytosol] + pmet_MA-R02075 [peroxisome] -> estrone-2,3-quinone [peroxisome] + GSH [peroxisome] | several | - | Gstm2 | -
(No5) | 1.2151e-07 prot_Q8R5I6 [cytosol] + pmet_MA-R02075 [peroxisome] -> estrone-2,3-quinone [peroxisome] + GSH [peroxisome] | several | - | Gstm4 | -
(No6) | 1.2151e-07 prot_O35660 [cytosol] + pmet_MA-R02075 [peroxisome] -> estrone-2,3-quinone [peroxisome] + GSH [peroxisome] | several | - | Gstm5 | -
(No7) | 1.2151e-07 prot_O09131 [cytosol] + pmet_MA-R02075 [peroxisome] -> estrone-2,3-quinone [peroxisome] + GSH [peroxisome] | several | - | Gstm7 | -
(No8) | 1.2151e-07 prot_Q8K2Q2 [cytosol] + pmet_MA-R02075 [peroxisome] -> estrone-2,3-quinone [peroxisome] + GSH [peroxisome] | several | - | Gsto1 | -
(No9) | 1.2151e-07 prot_P19157 [cytosol] + pmet_MA-R02075 [peroxisome] -> estrone-2,3-quinone [peroxisome] + GSH [peroxisome] | several | - | Gsto2 | -
(No10) | 1.2151e-07 prot_P46425 [cytosol] + pmet_MA-R02075 [peroxisome] -> estrone-2,3-quinone [peroxisome] + GSH [peroxisome] | several | - | Gstp1 | -
(No11) | 1.2151e-07 prot_Q61133 [cytosol] + pmet_MA-R02075 [peroxisome] -> estrone-2,3-quinone [peroxisome] + GSH [peroxisome] | several | - | Gstp2 | -
(No12) | 1.2151e-07 prot_Q9WVL0 [cytosol] + pmet_MA-R02075 [peroxisome] -> estrone-2,3-quinone [peroxisome] + GSH [peroxisome] | several | - | Gstt2 | -
(No13) | 1.2151e-07 prot_Q9JHF7 [cytosol] + pmet_MA-R02075 [peroxisome] -> estrone-2,3-quinone [peroxisome] + GSH [peroxisome] | several | - | Gstz1 | -
(No14) | 1.2151e-07 prot_Q91VS7 [cytosol] + pmet_MA-R02075 [peroxisome] -> estrone-2,3-quinone [peroxisome] + GSH [peroxisome] | several | - | Hpgds | -
(No15) | 1.2151e-07 prot_A2RST1 [cytosol] + pmet_MA-R02075 [peroxisome] -> estrone-2,3-quinone [peroxisome] + GSH [peroxisome] | several | - | Mgst1 | -
(No16) | 0.0011111 prot_Q9CPU4 [cytosol] + pmet_MA-R02075 [peroxisome] -> estrone-2,3-quinone [peroxisome] + GSH [peroxisome] | several | - | Mgst2 | -
(reversible) (No2) | 2.0276e-07 prot_P10648 [cytosol] + pmet_MA-R02075_REV [peroxisome] -> 2-hydroxyestrone-4-S-glutathione [peroxisome] | several | - | Gsta2 | -
(reversible) (No3) | 2.0276e-07 prot_Q9DCM2 [cytosol] + pmet_MA-R02075_REV [peroxisome] -> 2-hydroxyestrone-4-S-glutathione [peroxisome] | several | - | Gstk1 | -
(reversible) (No4) | 2.0276e-07 prot_P15626 [cytosol] + pmet_MA-R02075_REV [peroxisome] -> 2-hydroxyestrone-4-S-glutathione [peroxisome] | several | - | Gstm2 | -
(reversible) (No5) | 2.0276e-07 prot_Q8R5I6 [cytosol] + pmet_MA-R02075_REV [peroxisome] -> 2-hydroxyestrone-4-S-glutathione [peroxisome] | several | - | Gstm4 | -
(reversible) (No6) | 2.0276e-07 prot_O35660 [cytosol] + pmet_MA-R02075_REV [peroxisome] -> 2-hydroxyestrone-4-S-glutathione [peroxisome] | several | - | Gstm5 | -
(reversible) (No7) | 2.0276e-07 prot_O09131 [cytosol] + pmet_MA-R02075_REV [peroxisome] -> 2-hydroxyestrone-4-S-glutathione [peroxisome] | several | - | Gstm7 | -
(reversible) (No8) | 2.0276e-07 prot_Q8K2Q2 [cytosol] + pmet_MA-R02075_REV [peroxisome] -> 2-hydroxyestrone-4-S-glutathione [peroxisome] | several | - | Gsto1 | -
(reversible) (No9) | 2.0276e-07 prot_P19157 [cytosol] + pmet_MA-R02075_REV [peroxisome] -> 2-hydroxyestrone-4-S-glutathione [peroxisome] | several | - | Gsto2 | -
(reversible) (No10) | 2.0276e-07 prot_P46425 [cytosol] + pmet_MA-R02075_REV [peroxisome] -> 2-hydroxyestrone-4-S-glutathione [peroxisome] | several | - | Gstp1 | -
(reversible) (No11) | 2.0276e-07 prot_Q61133 [cytosol] + pmet_MA-R02075_REV [peroxisome] -> 2-hydroxyestrone-4-S-glutathione [peroxisome] | several | - | Gstp2 | -
(reversible) (No12) | 2.0276e-07 prot_Q9WVL0 [cytosol] + pmet_MA-R02075_REV [peroxisome] -> 2-hydroxyestrone-4-S-glutathione [peroxisome] | several | - | Gstt2 | -
(reversible) (No13) | 2.0276e-07 prot_Q9JHF7 [cytosol] + pmet_MA-R02075_REV [peroxisome] -> 2-hydroxyestrone-4-S-glutathione [peroxisome] | several | - | Gstz1 | -
(reversible) (No14) | 2.0276e-07 prot_Q91VS7 [cytosol] + pmet_MA-R02075_REV [peroxisome] -> 2-hydroxyestrone-4-S-glutathione [peroxisome] | several | - | Hpgds | -
(reversible) (No15) | 2.0276e-07 prot_A2RST1 [cytosol] + pmet_MA-R02075_REV [peroxisome] -> 2-hydroxyestrone-4-S-glutathione [peroxisome] | several | - | Mgst1 | -
(reversible) (No16) | 6.8033e-07 prot_Q9CPU4 [cytosol] + pmet_MA-R02075_REV [peroxisome] -> 2-hydroxyestrone-4-S-glutathione [peroxisome] | several | - | Mgst2 | -
(No2) | 1.2151e-07 prot_P10648 [cytosol] + pmet_MA-R02071 [peroxisome] -> estrone-2,3-quinone [peroxisome] + GSH [peroxisome] | several | - | Gsta2 | -
(No3) | 1.2151e-07 prot_Q9DCM2 [cytosol] + pmet_MA-R02071 [peroxisome] -> estrone-2,3-quinone [peroxisome] + GSH [peroxisome] | several | - | Gstk1 | -
(No4) | 1.2151e-07 prot_P15626 [cytosol] + pmet_MA-R02071 [peroxisome] -> estrone-2,3-quinone [peroxisome] + GSH [peroxisome] | several | - | Gstm2 | -
(No5) | 1.2151e-07 prot_Q8R5I6 [cytosol] + pmet_MA-R02071 [peroxisome] -> estrone-2,3-quinone [peroxisome] + GSH [peroxisome] | several | - | Gstm4 | -
(No6) | 1.2151e-07 prot_O35660 [cytosol] + pmet_MA-R02071 [peroxisome] -> estrone-2,3-quinone [peroxisome] + GSH [peroxisome] | several | - | Gstm5 | -
(No7) | 1.2151e-07 prot_O09131 [cytosol] + pmet_MA-R02071 [peroxisome] -> estrone-2,3-quinone [peroxisome] + GSH [peroxisome] | several | - | Gstm7 | -
(No8) | 1.2151e-07 prot_Q8K2Q2 [cytosol] + pmet_MA-R02071 [peroxisome] -> estrone-2,3-quinone [peroxisome] + GSH [peroxisome] | several | - | Gsto1 | -
(No9) | 1.2151e-07 prot_P19157 [cytosol] + pmet_MA-R02071 [peroxisome] -> estrone-2,3-quinone [peroxisome] + GSH [peroxisome] | several | - | Gsto2 | -
(No10) | 1.2151e-07 prot_P46425 [cytosol] + pmet_MA-R02071 [peroxisome] -> estrone-2,3-quinone [peroxisome] + GSH [peroxisome] | several | - | Gstp1 | -
(No11) | 1.2151e-07 prot_Q61133 [cytosol] + pmet_MA-R02071 [peroxisome] -> estrone-2,3-quinone [peroxisome] + GSH [peroxisome] | several | - | Gstp2 | -
(No12) | 1.2151e-07 prot_Q9WVL0 [cytosol] + pmet_MA-R02071 [peroxisome] -> estrone-2,3-quinone [peroxisome] + GSH [peroxisome] | several | - | Gstt2 | -
(No13) | 1.2151e-07 prot_Q9JHF7 [cytosol] + pmet_MA-R02071 [peroxisome] -> estrone-2,3-quinone [peroxisome] + GSH [peroxisome] | several | - | Gstz1 | -
(No14) | 1.2151e-07 prot_Q91VS7 [cytosol] + pmet_MA-R02071 [peroxisome] -> estrone-2,3-quinone [peroxisome] + GSH [peroxisome] | several | - | Hpgds | -
(No15) | 1.2151e-07 prot_A2RST1 [cytosol] + pmet_MA-R02071 [peroxisome] -> estrone-2,3-quinone [peroxisome] + GSH [peroxisome] | several | - | Mgst1 | -
(No16) | 0.0011111 prot_Q9CPU4 [cytosol] + pmet_MA-R02071 [peroxisome] -> estrone-2,3-quinone [peroxisome] + GSH [peroxisome] | several | - | Mgst2 | -
(arm) | 17beta-estradiol-3,4-semiquinone + 2 H2O -> pmet_MA-R02089 | lysosome | - | Epx or Lpo or Mpo or Prdx6 or Tpo | -
(No1) | 2.0425e-05 prot_P49290 [cytosol] + pmet_MA-R02089 [lysosome] -> 4-hydroxy-17beta-estradiol [lysosome] + H2O2 [lysosome] | several | - | Epx | -
(reversible) (arm) | 4-hydroxy-17beta-estradiol + H2O2 -> pmet_MA-R02089_REV | lysosome | - | Epx or Lpo or Mpo or Prdx6 or Tpo | -
(reversible) (No1) | 2.0425e-05 prot_P49290 [cytosol] + pmet_MA-R02089_REV [lysosome] -> 17beta-estradiol-3,4-semiquinone [lysosome] + 2 H2O [lysosome] | several | - | Epx | -
(reversible) (No2) | 8.6806e-07 prot_P11247 [cytosol] + pmet_MA-R02089_REV [lysosome] -> 17beta-estradiol-3,4-semiquinone [lysosome] + 2 H2O [lysosome] | several | - | Mpo | -
(reversible) (No3) | 0.0027778 prot_P99029 [cytosol] + pmet_MA-R02089_REV [lysosome] -> 17beta-estradiol-3,4-semiquinone [lysosome] + 2 H2O [lysosome] | several | - | Prdx6 | -
(reversible) (No4) | 8.0283e-06 prot_P35419 [cytosol] + pmet_MA-R02089_REV [lysosome] -> 17beta-estradiol-3,4-semiquinone [lysosome] + 2 H2O [lysosome] | several | - | Tpo | -
(No2) | 8.6806e-07 prot_P11247 [cytosol] + pmet_MA-R02089 [lysosome] -> 4-hydroxy-17beta-estradiol [lysosome] + H2O2 [lysosome] | several | - | Mpo | -
(No3) | 0.0011111 prot_P99029 [cytosol] + pmet_MA-R02089 [lysosome] -> 4-hydroxy-17beta-estradiol [lysosome] + H2O2 [lysosome] | several | - | Prdx6 | -
(No4) | 8.0283e-06 prot_P35419 [cytosol] + pmet_MA-R02089 [lysosome] -> 4-hydroxy-17beta-estradiol [lysosome] + H2O2 [lysosome] | several | - | Tpo | -
(arm) | 17beta-estradiol-2,3-semiquinone + 2 H2O -> pmet_MA-R02100 | lysosome | - | Epx or Lpo or Mpo or Prdx6 or Tpo | -
(No1) | 2.0425e-05 prot_P49290 [cytosol] + pmet_MA-R02100 [lysosome] -> 2-hydroxyestradiol-17beta [lysosome] + H+ [lysosome] + H2O2 [lysosome] | several | - | Epx | -
(reversible) (arm) | 2-hydroxyestradiol-17beta + H+ + H2O2 -> pmet_MA-R02100_REV | lysosome | - | Epx or Lpo or Mpo or Prdx6 or Tpo | -
(reversible) (No1) | 2.0425e-05 prot_P49290 [cytosol] + pmet_MA-R02100_REV [lysosome] -> 17beta-estradiol-2,3-semiquinone [lysosome] + 2 H2O [lysosome] | several | - | Epx | -
(reversible) (No2) | 8.6806e-07 prot_P11247 [cytosol] + pmet_MA-R02100_REV [lysosome] -> 17beta-estradiol-2,3-semiquinone [lysosome] + 2 H2O [lysosome] | several | - | Mpo | -
(reversible) (No3) | 0.0027778 prot_P99029 [cytosol] + pmet_MA-R02100_REV [lysosome] -> 17beta-estradiol-2,3-semiquinone [lysosome] + 2 H2O [lysosome] | several | - | Prdx6 | -
(reversible) (No4) | 8.0283e-06 prot_P35419 [cytosol] + pmet_MA-R02100_REV [lysosome] -> 17beta-estradiol-2,3-semiquinone [lysosome] + 2 H2O [lysosome] | several | - | Tpo | -
(No2) | 8.6806e-07 prot_P11247 [cytosol] + pmet_MA-R02100 [lysosome] -> 2-hydroxyestradiol-17beta [lysosome] + H+ [lysosome] + H2O2 [lysosome] | several | - | Mpo | -